Glyoxylate and dicarboxylate metabolism in Enterococcus faecalis B16457
Subsystem of AGORA2 Enterococcus faecalis B16457, a genome-scale metabolic model of Enterococcus faecalis B16457, version 2.01. It holds 3 reactions and 2 genes.

1. Phosphoglycolate Phosphatase, EC 3.1.3.18
   2-phosphonatoglycolate(3-) + H2O -> glycolate + phosphate  (cytosol)
   Genes: Q95_RS05475
   MetaNetX MNXR4193

2. tartronate semialdehyde reductase irreversible
   2-Hydroxy-3-oxopropanoate + H+ + NADH -> D-glycerate + NAD+  (cytosol)
   Genes: Q95_RS05625

3. tartronate semialdehyde reductase, NADP, EC 1.1.1.60
   2-Hydroxy-3-oxopropanoate + H+ + NADPH <-> D-glycerate + NADP+  (cytosol)
   Genes: Q95_RS05625
   MetaNetX MNXR6034

Genes: Q95_RS05475, Q95_RS05625